Fatty acid biosynthesis in Deferribacter desulfuricans (strain DSM 14783 / JCM 11476 / NBRC 101012 / SSM1)
Subsystem of Path2Models BMID000000142019, a genome-scale metabolic model of Deferribacter desulfuricans (strain DSM 14783 / JCM 11476 / NBRC 101012 / SSM1). It holds 43 reactions and 18 genes.
The model assigns no subsystems; reactions are grouped by the KEGG pathway of their KEGG reaction, so a group may be only a fragment of its pathway. Arrows are two-way because the pipeline did not curate directions.

reaction | equation | compartment | EC | gene rule | PMID
R07765 | H(+) + NADH(2-) + (2E)-Octadecenoyl-[acp] ⇌ Octadecanoyl-[acyl-carrier protein] + NAD(+) | intracellular | 1.3.1.93 | DEFDS_1807 | -
Hexadecanoyl-[acyl-carrier protein]:malonyl-CoA C-acyltransferase(decarboxylating, oxoacyl- and enoyl-reducing) | H(+) + NADH(2-) + trans-Hexadec-2-enoyl-[acp] ⇌ NAD(+) + palmitoyl-[acyl-carrier protein] | intracellular | 1.3.1.9, 2.3.1.86 | DEFDS_1807 | -
R07762 | CO(2) + 3-Oxostearoyl-[acp] + holo-[acyl-carrier protein] ⇌ carboxyacetyl-[acyl-carrier protein] + palmitoyl-[acyl-carrier protein] | intracellular | 2.3.1.179, 2.3.1.199, 2.3.1.41 | DEFDS_0154 | -
Hexadecanoyl-[acyl-carrier protein:malonyl-CoA C-acyltransferase(decarboxylating, oxoacyl- and enoyl-reducing and thioester-hydrolysing) | H(+) + trans-Hexadec-2-enoyl-[acp] + NADPH ⇌ NADP(+) + palmitoyl-[acyl-carrier protein] | intracellular | 1.3.1.10, 2.3.1.85 | DEFDS_1807 | -
R07763 | H(+) + 3-Oxostearoyl-[acp] + NADPH ⇌ 3-Hydroxyoctadecanoyl-[acp] + NADP(+) | intracellular | 1.1.1.100 | DEFDS_0152 or DEFDS_0372 or DEFDS_0704 or DEFDS_2183 | -
R07764 | H2O + (2E)-Octadecenoyl-[acp] ⇌ 3-Hydroxyoctadecanoyl-[acp] | intracellular | 4.2.1.134 | DEFDS_0107 | -
(3R)-3-Hydroxypalmitoyl-[acyl-carrier-protein]:NADP+ oxidoreductase | H(+) + 3-oxopalmitoyl-[acyl-carrier protein] + NADPH ⇌ (3R)-3-Hydroxypalmitoyl-[acyl-carrier protein] + NADP(+) | intracellular | 1.1.1.100, 2.3.1.85, 2.3.1.86 | DEFDS_0152 or DEFDS_0372 or DEFDS_0704 or DEFDS_2183 | -
(3R)-3-Hydroxypalmitoyl-[acyl-carrier-protein] hydro-lyase | H2O + trans-Hexadec-2-enoyl-[acp] ⇌ (3R)-3-Hydroxypalmitoyl-[acyl-carrier protein] | intracellular | 2.3.1.85, 2.3.1.86, 4.2.1.59, 4.2.1.61 | DEFDS_0107 | -
(3R)-3-Hydroxytetradecanoyl-[acyl-carrier-protein]:NADP+ oxidoreductase | H(+) + 3-Oxotetradecanoyl-[acp] + NADPH ⇌ (3R)-3-Hydroxytetradecanoyl-[acyl-carrier protein] + NADP(+) | intracellular | 1.1.1.100, 2.3.1.85, 2.3.1.86 | DEFDS_0152 or DEFDS_0372 or DEFDS_0704 or DEFDS_2183 | -
(3R)-3-Hydroxypalmitoyl-[acyl-carrier-protein] hydro-lyase | H2O + trans-Tetradec-2-enoyl-[acp] ⇌ (3R)-3-Hydroxytetradecanoyl-[acyl-carrier protein] | intracellular | 2.3.1.85, 2.3.1.86, 4.2.1.59, 4.2.1.61 | DEFDS_0107 | -
(3R)-3-Hydroxydodecanoyl-[acyl-carrier-protein]:NADP+ oxidoreductase | H(+) + 3-Oxododecanoyl-[acp] + NADPH ⇌ (R)-3-Hydroxydodecanoyl-[acp] + NADP(+) | intracellular | 1.1.1.100, 2.3.1.85, 2.3.1.86 | DEFDS_0152 or DEFDS_0372 or DEFDS_0704 or DEFDS_2183 | -
(3R)-3-Hydroxybutanoyl-[acyl-carrier-protein] hydro-lyase | H2O + trans-Dodec-2-enoyl-[acp] ⇌ (R)-3-Hydroxydodecanoyl-[acp] | intracellular | 2.3.1.85, 2.3.1.86, 4.2.1.58, 4.2.1.59, 4.2.1.60, 4.2.1.61 | DEFDS_0107 | -
(3R)-3-Hydroxydecanoyl-[acyl-carrier-protein]:NADP+ oxidoreductase | H(+) + 3-Oxodecanoyl-[acp] + NADPH ⇌ (3R)-3-Hydroxydecanoyl-[acyl-carrier protein] + NADP(+) | intracellular | 1.1.1.100, 2.3.1.85, 2.3.1.86 | DEFDS_0152 or DEFDS_0372 or DEFDS_0704 or DEFDS_2183 | -
(3R)-3-Hydroxybutanoyl-[acyl-carrier-protein] hydro-lyase | H2O + trans-Dec-2-enoyl-[acp] ⇌ (3R)-3-Hydroxydecanoyl-[acyl-carrier protein] | intracellular | 2.3.1.85, 2.3.1.86, 4.2.1.58, 4.2.1.59, 4.2.1.60, 4.2.1.61 | DEFDS_0107 | -
(3R)-3-Hydroxyoctanoyl-[acyl-carrier-protein]:NADP+ oxidoreductase | H(+) + 3-Oxooctanoyl-[acp] + NADPH ⇌ (3R)-3-Hydroxyoctanoyl-[acyl-carrier protein] + NADP(+) | intracellular | 1.1.1.100, 2.3.1.85, 2.3.1.86 | DEFDS_0152 or DEFDS_0372 or DEFDS_0704 or DEFDS_2183 | -
(3R)-3-Hydroxybutanoyl-[acyl-carrier-protein] hydro-lyase | H2O + trans-Oct-2-enoyl-[acp] ⇌ (3R)-3-Hydroxyoctanoyl-[acyl-carrier protein] | intracellular | 2.3.1.85, 2.3.1.86, 4.2.1.58, 4.2.1.59, 4.2.1.61 | DEFDS_0107 | -
(3R)-3-Hydroxyhexanoyl-[acyl-carrier-protein]:NADP+ oxidoreductase | H(+) + 3-Oxohexanoyl-[acp] + NADPH ⇌ (R)-3-Hydroxyhexanoyl-[acp] + NADP(+) | intracellular | 1.1.1.100, 2.3.1.85, 2.3.1.86 | DEFDS_0152 or DEFDS_0372 or DEFDS_0704 or DEFDS_2183 | -
(3R)-3-Hydroxybutanoyl-[acyl-carrier-protein] hydro-lyase | H2O + trans-Hex-2-enoyl-[acp] ⇌ (R)-3-Hydroxyhexanoyl-[acp] | intracellular | 2.3.1.85, 2.3.1.86, 4.2.1.58, 4.2.1.59 | DEFDS_0107 | -
(3R)-3-Hydroxybutanoyl-[acyl-carrier protein]:NADP+ oxidoreductase | H(+) + acetoacetyl-[acyl-carrier protein] + NADPH ⇌ NADP(+) + (3R)-3-Hydroxybutanoyl-[acyl-carrier protein] | intracellular | 1.1.1.100, 2.3.1.85, 2.3.1.86 | DEFDS_0152 or DEFDS_0372 or DEFDS_0704 or DEFDS_2183 | -
(3R)-3-Hydroxybutanoyl-[acyl-carrier-protein] hydro-lyase | H2O + But-2-enoyl-[acyl-carrier protein] ⇌ (3R)-3-Hydroxybutanoyl-[acyl-carrier protein] | intracellular | 4.2.1.58, 4.2.1.59 | DEFDS_0107 | -
Tetradecanoyl-[acyl-carrier protein]:malonyl-CoA C-acyltransferase(decarboxylating, oxoacyl- and enoyl-reducing and thioester-hydrolysing) | H(+) + trans-Tetradec-2-enoyl-[acp] + NADPH ⇌ NADP(+) + myristoyl-[acyl-carrier protein] | intracellular | 1.3.1.10, 2.3.1.85 | DEFDS_1807 | -
Tetradecanoyl-[acyl-carrier protein]:malonyl-[acyl-carrier-protein] C-acyltransferase (decarboxylating) | CO(2) + 3-oxopalmitoyl-[acyl-carrier protein] + holo-[acyl-carrier protein] ⇌ carboxyacetyl-[acyl-carrier protein] + myristoyl-[acyl-carrier protein] | intracellular | 2.3.1.179, 2.3.1.180, 2.3.1.41, 2.3.1.85, 2.3.1.86 | DEFDS_0154 | -
Acyl-[acyl-carrier-protein]:malonyl-[acyl-carrier-protein] C-acyltransferase (decarboxylating) | acetyl-[acyl-carrier protein] + carboxyacetyl-[acyl-carrier protein] ⇌ acetoacetyl-[acyl-carrier protein] + CO(2) + holo-[acyl-carrier protein] | intracellular | 2.3.1.179, 2.3.1.180, 2.3.1.41, 2.3.1.85, 2.3.1.86 | DEFDS_0150 or DEFDS_0154 | -
acetyl-CoA:[acyl-carrier-protein] S-acetyltransferase | CoA + acetyl-[acyl-carrier protein] ⇌ acetyl-CoA(4-) + holo-[acyl-carrier protein] | intracellular | 2.3.1.179, 2.3.1.180, 2.3.1.38, 2.3.1.41, 2.3.1.85, 2.3.1.86 | DEFDS_0150 | -
dodecanoyl-[acyl-carrier-protein]:malonyl-[acyl-carrier-protein] C-acyltransferase (decarboxylating) | CO(2) + 3-Oxotetradecanoyl-[acp] + holo-[acyl-carrier protein] ⇌ carboxyacetyl-[acyl-carrier protein] + a dodecanoyl-[acp] | intracellular | 2.3.1.179, 2.3.1.180, 2.3.1.41, 2.3.1.85, 2.3.1.86 | DEFDS_0154 | -
Dodecanoyl-[acyl-carrier protein]:malonyl-CoA C-acyltransferase(decarboxylating, oxoacyl- and enoyl-reducing) | H(+) + NADH(2-) + trans-Dodec-2-enoyl-[acp] ⇌ a dodecanoyl-[acp] + NAD(+) | intracellular | 1.3.1.9, 2.3.1.86 | DEFDS_1807 | -
Dodecanoyl-[acyl-carrier protein]: malonyl-CoA C-acyltransferase(decarboxylating, oxoacyl- and enoyl-reducing and thioester-hydrolysing) | H(+) + trans-Dodec-2-enoyl-[acp] + NADPH ⇌ NADP(+) + a dodecanoyl-[acp] | intracellular | 1.3.1.10, 2.3.1.85 | DEFDS_1807 | -
Decanoyl-[acyl-carrier protein]:malonyl-CoA C-acyltransferase(decarboxylating, oxoacyl- and enoyl-reducing and thioester-hydrolysing) | H(+) + trans-Dec-2-enoyl-[acp] + NADPH ⇌ decanoyl-[acyl-carrier protein] + NADP(+) | intracellular | 1.3.1.10, 2.3.1.85 | DEFDS_1807 | -
Decanoyl-[acyl-carrier protein]:malonyl-[acyl-carrier-protein] C-acyltransferase (decarboxylating) | CO(2) + 3-Oxododecanoyl-[acp] + holo-[acyl-carrier protein] ⇌ decanoyl-[acyl-carrier protein] + carboxyacetyl-[acyl-carrier protein] | intracellular | 2.3.1.179, 2.3.1.180, 2.3.1.41, 2.3.1.85, 2.3.1.86 | DEFDS_0154 | -
Decanoyl-[acyl-carrier protein]:malonyl-CoA C-acyltransferase(decarboxylating, oxoacyl- and enoyl-reducing) | H(+) + NADH(2-) + trans-Dec-2-enoyl-[acp] ⇌ decanoyl-[acyl-carrier protein] + NAD(+) | intracellular | 1.3.1.9, 2.3.1.86 | DEFDS_1807 | -
Tetradecanoyl-[acyl-carrier protein]:malonyl-CoA C-acyltransferase(decarboxylating, oxoacyl- and enoyl-reducing) | H(+) + NADH(2-) + trans-Tetradec-2-enoyl-[acp] ⇌ myristoyl-[acyl-carrier protein] + NAD(+) | intracellular | 1.3.1.9, 2.3.1.86 | DEFDS_1807 | -
Octanoyl-[acyl-carrier protein]:malonyl-CoA C-acyltransferase(decarboxylating, oxoacyl- and enoyl-reducing) | H(+) + NADH(2-) + trans-Oct-2-enoyl-[acp] ⇌ NAD(+) + octanoyl-[acyl-carrier protein] | intracellular | 1.3.1.9, 2.3.1.86 | DEFDS_1807 | -
Hexanoyl-[acyl-carrier protein]:malonyl-CoA C-acyltransferase(decarboxylating, oxoacyl- and enoyl-reducing) | H(+) + NADH(2-) + trans-Hex-2-enoyl-[acp] ⇌ Hexanoyl-[acp] + NAD(+) | intracellular | 1.3.1.9, 2.3.1.86 | DEFDS_1807 | -
hexanoyl-[acyl-carrier protein]:malonyl-[acyl-carrier-protein] C-acyltransferase (decarboxylating) | CO(2) + 3-Oxooctanoyl-[acp] + holo-[acyl-carrier protein] ⇌ carboxyacetyl-[acyl-carrier protein] + Hexanoyl-[acp] | intracellular | 2.3.1.179, 2.3.1.180, 2.3.1.41, 2.3.1.85, 2.3.1.86 | DEFDS_0154 | -
Hexanoyl-[acyl-carrier protein]:oxoacyl- and enoyl-reducing and thioester-hydrolysing) | H(+) + trans-Hex-2-enoyl-[acp] + NADPH ⇌ Hexanoyl-[acp] + NADP(+) | intracellular | 1.3.1.10, 2.3.1.85 | DEFDS_1807 | -
Octanoyl-[acyl-carrier protein]:malonyl-CoA C-acyltransferase(decarboxylating, oxoacyl- and enoyl-reducing and thioester-hydrolysing) | H(+) + trans-Oct-2-enoyl-[acp] + NADPH ⇌ NADP(+) + octanoyl-[acyl-carrier protein] | intracellular | 1.3.1.10, 2.3.1.85 | DEFDS_1807 | -
Butyryl-[acyl-carrier protein]:malonyl-CoA C-acyltransferase(decarboxylating, oxoacyl- and enoyl-reducing and thioester-hydrolysing) | H(+) + But-2-enoyl-[acyl-carrier protein] + NADPH ⇌ Butyryl-[acp] + NADP(+) | intracellular | 1.3.1.10 | DEFDS_1807 | -
butyryl-[acyl-carrier protein]:malonyl-[acyl-carrier-protein] C-acyltransferase (decarboxylating) | CO(2) + 3-Oxohexanoyl-[acp] + holo-[acyl-carrier protein] ⇌ carboxyacetyl-[acyl-carrier protein] + Butyryl-[acp] | intracellular | 2.3.1.179, 2.3.1.180, 2.3.1.41, 2.3.1.85, 2.3.1.86 | DEFDS_0154 | -
Butyryl-[acyl-carrier protein]:malonyl-CoA C-acyltransferase(decarboxylating, oxoacyl- and enoyl-reducing) | H(+) + NADH(2-) + But-2-enoyl-[acyl-carrier protein] ⇌ Butyryl-[acp] + NAD(+) | intracellular | 1.3.1.9, 2.3.1.86 | DEFDS_1807 | -
Octanoyl-[acyl-carrier protein]:malonyl-[acyl-carrier-protein] C-acyltransferase (decarboxylating) | CO(2) + 3-Oxodecanoyl-[acp] + holo-[acyl-carrier protein] ⇌ carboxyacetyl-[acyl-carrier protein] + octanoyl-[acyl-carrier protein] | intracellular | 2.3.1.179, 2.3.1.180, 2.3.1.41, 2.3.1.85, 2.3.1.86 | DEFDS_0154 | -
Malonyl-CoA:[acyl-carrier-protein] S-malonyltransferase | CoA + carboxyacetyl-[acyl-carrier protein] ⇌ malonyl-CoA(5-) + holo-[acyl-carrier protein] | intracellular | 2.3.1.0, 2.3.1.39, 2.3.1.85, 2.3.1.86 | DEFDS_0151 | -
Acetyl-CoA:carbon-dioxide ligase (ADP-forming) | H(+) + malonyl-CoA(5-) + ADP + phosphate ⇌ acetyl-CoA(4-) + ATP + bicarbonate | intracellular | 6.4.1.2 | DEFDS_0456 or DEFDS_0457 or DEFDS_0579 or DEFDS_1173 or DEFDS_1227 | -
Palmitate:CoA ligase (AMP-forming) | diphosphate(3-) + AMP + palmitoyl-CoA ⇌ palmitate + CoA + ATP | intracellular | 6.2.1.12, 6.2.1.3 | DEFDS_0642 or DEFDS_1468 or DEFDS_1496 or MetaCyc_GJ90_555_MONOMER | -